Folate Metabolism in an organism or community that the file does not name
Subsystem of 1080 (emmaatlls/git_repository_emma), a genome-scale metabolic model of an organism or community that the file does not name. It holds 13 reactions and 13 genes.
The model file names no subsystems; reactions are grouped by the subsystem or pathway that their identifiers have in BiGG, VMH, KEGG or MetaCyc, so a group may be only a fragment of its pathway.

- Folate + Nicotinamide adenine dinucleotide phosphate - reduced + H+ → 7,8-Dihydrofolate + Nicotinamide adenine dinucleotide phosphate in the cytosol. Folate reductase (EC 1.5.1.3), encoded by NOCFIE_03776.
- Glycolaldehyde + H2O + Nicotinamide adenine dinucleotide → Glycolate + 2 H+ + Nicotinamide adenine dinucleotide - reduced in the cytosol. Glycolaldehyde dehydrogenase (EC 1.2.1.21), encoded by NOCFIE_01257.
- 2 Amino 4 hydroxy 6 hydroxymethyl 7 8 dihydropteridine + ATP → 2 Amino 4 hydroxy 6 hydroxymethyl 7 8 dihydropteridine diphosphate + AMP + H+ in the cytosol. 2-amino-4-hydroxy-6-hydroxymethyldihydropteridine diphosphokinase, encoded by NOCFIE_04491.
- 2 Amino 4 hydroxy 6 hydroxymethyl 7 8 dihydropteridine diphosphate + 4-Aminobenzoate → Dihydropteroate + Diphosphate in the cytosol. Dihydropteroate synthase (EC 2.5.1.15), encoded by NOCFIE_04489.
- 5-Formyltetrahydrofolate + H+ → H2O + 5,10-Methenyltetrahydrofolate in the cytosol. Aminomethyltransferase (EC 2.1.2.10), encoded by NOCFIE_01031 or NOCFIE_02509.
- H2O + 5,10-Methenyltetrahydrofolate ⇌ 10-Formyltetrahydrofolate + H+ in the cytosol. Methenyltetrahydrofolate cyclohydrolase (EC 1.5.1.15, 3.5.4.9), encoded by NOCFIE_04384.
- 10-Formyltetrahydrofolate + H2O → Formate + H+ + 5,6,7,8-Tetrahydrofolate in the cytosol. Formyltetrahydrofolate deformylase (EC 3.5.1.10), encoded by NOCFIE_02162.
- Glycine + Nicotinamide adenine dinucleotide + 5,6,7,8-Tetrahydrofolate → CO2 + 5,10-Methylenetetrahydrofolate + Nicotinamide adenine dinucleotide - reduced + Ammonium in the cytosol. Glycine Cleavage System (EC 1.4.4.2, 1.8.1.4, 2.1.2.10), encoded by NOCFIE_01031 or NOCFIE_01032 or NOCFIE_01034.
- 5,10-Methylenetetrahydrofolate + Nicotinamide adenine dinucleotide phosphate ⇌ 5,10-Methenyltetrahydrofolate + Nicotinamide adenine dinucleotide phosphate - reduced in the cytosol. Methylenetetrahydrofolate dehydrogenase (NADP) (EC 1.5.1.5), encoded by NOCFIE_04384.
- H2O + 5,10-Methenyltetrahydrofolate → 5-Formyltetrahydrofolate + H+ in the cytosol. Tetrahydrofolate aminomethyltransferase (EC 2.1.2.10), encoded by NOCFIE_00477.
- 5-Formyltetrahydrofolate + ATP → ADP + 5,10-Methenyltetrahydrofolate + Phosphate in the cytosol. 5 formethyltetrahydrofolate cyclo ligase (EC 6.3.3.2), encoded by NOCFIE_02509.
- 2 H+ + 5,10-Methylenetetrahydrofolate + Nicotinamide adenine dinucleotide - reduced → 5-Methyltetrahydrofolate + Nicotinamide adenine dinucleotide in the cytosol. 5,10-methylenetetrahydrofolate reductase (NADH) (EC 1.5.1.20), encoded by NOCFIE_03719.
- 2 H+ + 5,10-Methylenetetrahydrofolate + Nicotinamide adenine dinucleotide phosphate - reduced → 5-Methyltetrahydrofolate + Nicotinamide adenine dinucleotide phosphate in the cytosol. 5 10 methylenetetrahydrofolatereductase  NADPH (EC 1.5.1.20), encoded by NOCFIE_02044.